One subsystem of Stanieria-Cyanosphaera (paromita98/RECONSTRUCTION-OF-GENOME-SCALE-METABOLIC-MODEL), a genome-scale metabolic model of Stanieria cyanosphaera: 44 reactions.

reaction | equation | compartment | EC | gene rule | PMID
Succinyl-CoA:acetyl-CoA C-acyltransferase | CoA + 3-Oxoadipyl-CoA → Acetyl-CoA + Succinyl-CoA | cytosol | 2.3.1.9, 2.3.1.16 | - | -
acetyl-CoA:propanoyl-CoA 2-C-acetyltransferase | Acetyl-CoA + Propionyl-CoA ⇌ CoA + 2-Methylacetoacetyl-CoA | cytosol | 2.3.1.9, 2.3.1.16 | - | -
(2S,3S)-3-hydroxy-2-methylbutanoyl-CoA:NAD+ oxidoreductase | NAD + 2-methyl-3-hydroxy-butyryl-CoA ⇌ H+ + NADH + 2-Methylacetoacetyl-CoA | cytosol | 1.1.1.178 | - | -
3-hydroxy-2-methylbutyryl-CoA-dehydrogenase | NAD + 3-Hydroxy-2-methyl-butyryl-CoA ⇌ 2 H+ + NADH + 2-Methylacetoacetyl-CoA | cytosol | 1.1.1.178 | - | -
butanoyl-CoA:acetyl-CoA C-butanoyltransferase | Acetyl-CoA + Butyryl-CoA ⇌ CoA + 3-Oxohexanoyl-CoA | cytosol | 2.3.1.9, 2.3.1.16 | - | -
(S)-Hydroxyhexanoyl-CoA:NAD+ oxidoreductase | NAD + (S)-Hydroxyhexanoyl-CoA ⇌ H+ + NADH + 3-Oxohexanoyl-CoA | cytosol | 1.1.1.35 | - | -
Octanoyl-CoA:acetyl-CoA C-acyltransferase | Acetyl-CoA + Octanoyl-CoA ⇌ CoA + 3-Oxodecanoyl-CoA | cytosol | 2.3.1.9, 2.3.1.16 | - | -
(S)-Hydroxydecanoyl-CoA:NAD+ oxidoreductase | NAD + (S)-Hydroxydecanoyl-CoA ⇌ H+ + NADH + 3-Oxodecanoyl-CoA | cytosol | 1.1.1.35 | - | -
myristoyl-CoA:acetylCoA C-myristoyltransferase | Acetyl-CoA + Myristoyl-CoA ⇌ CoA + 3-Oxopalmitoyl-CoA | cytosol | 2.3.1.9, 2.3.1.16 | - | -
(S)-3-Hydroxyhexadecanoyl-CoA:NAD+ oxidoreductase | NAD + (S)-3-Hydroxyhexadecanoyl-CoA ⇌ H+ + NADH + 3-Oxopalmitoyl-CoA | cytosol | 1.1.1.35 | - | -
Decanoyl-CoA:acetyl-CoA C-acyltransferase | Acetyl-CoA + Decanoyl-CoA ⇌ CoA + 3-Oxododecanoyl-CoA | cytosol | 2.3.1.9, 2.3.1.16 | - | -
(S)-3-Hydroxydodecanoyl-CoA:NAD+ oxidoreductase | NAD + (S)-3-Hydroxydodecanoyl-CoA ⇌ H+ + NADH + 3-Oxododecanoyl-CoA | cytosol | 1.1.1.35 | - | -
Hexanoyl-CoA:acetyl-CoA C-acyltransferase | Acetyl-CoA + Hexanoyl-CoA ⇌ CoA + 3-Oxooctanoyl-CoA | cytosol | 2.3.1.9, 2.3.1.16 | - | -
(S)-Hydroxyoctanoyl-CoA:NAD+ oxidoreductase | NAD + (S)-Hydroxyoctanoyl-CoA ⇌ H+ + NADH + 3-Oxooctanoyl-CoA | cytosol | 1.1.1.35 | - | -
rxn03796 | CoA + Benzoyl acetyl-CoA ⇌ H+ + Acetyl-CoA + Benzoyl-CoA | cytosol | 2.3.1.9, 2.3.1.16 | - | -
Acyl-CoA:acetyl-CoA C-acyltransferase | Acetyl-CoA + Acyl-CoA ⇌ CoA + 3-Oxoacyl-CoA | cytosol | 2.3.1.9, 2.3.1.16 | - | -
(3S)-3-Hydroxyacyl-CoA:NAD+ oxidoreductase | NAD + (S)-3-Hydroxyacyl-CoA ⇌ H+ + NADH + 3-Oxoacyl-CoA | cytosol | 1.1.1.35 | - | -
Lauroyl-CoA:acetyl-CoA C-acyltransferase | Acetyl-CoA + Lauroyl-CoA ⇌ CoA + 3-Oxotetradecanoyl-CoA | cytosol | 2.3.1.9, 2.3.1.16 | - | -
(S)-3-Hydroxytetradecanoyl-CoA:NAD+ oxidoreductase | H+ + NADH + 3-Oxotetradecanoyl-CoA → NAD + (S)-3-Hydroxytetradecanoyl-CoA | cytosol | 1.1.1.35 | - | -
rxn07681 | Acetyl-CoA + OPC6-CoA ⇌ CoA + 3-Oxo-OPC8-CoA | cytosol | 2.3.1.9, 2.3.1.16 | - | -
rxn07680 | NAD + 3-Hydroxy-OPC8-CoA ⇌ H+ + NADH + 3-Oxo-OPC8-CoA | cytosol | 1.1.1.35 | - | -
rxn07685 | Acetyl-CoA + OPC4-CoA ⇌ CoA + 3-Oxo-OPC6-CoA | cytosol | 2.3.1.9, 2.3.1.16 | - | -
rxn07684 | NAD + 3-Hydroxy-OPC6-CoA ⇌ H+ + NADH + 3-Oxo-OPC6-CoA | cytosol | 1.1.1.35 | - | -
rxn07689 | Acetyl-CoA + (+)-7-Isojasmonic acid CoA ⇌ CoA + 3-Oxo-OPC4-CoA | cytosol | 2.3.1.9, 2.3.1.16 | - | -
rxn07688 | NAD + 3-Hydroxy-OPC4-CoA ⇌ H+ + NADH + 3-Oxo-OPC4-CoA | cytosol | 1.1.1.35 | - | -
rxn07727 | Acetyl-CoA + (4Z,7Z,10Z,13Z,16Z,19Z)-Docosahexaenoyl-CoA ⇌ CoA + (6Z,9Z,12Z,15Z,18Z,21Z)-3-Oxotetracosahexa-6,9,12,15,18,21-enoyl-CoA | cytosol | 2.3.1.9, 2.3.1.16 | - | -
rxn07743 | Acetyl-CoA + (4Z,7Z,10Z,13Z,16Z)-Docosapentaenoyl-CoA ⇌ CoA + (6Z,9Z,12Z,15Z,18Z)-3-Oxotetracosapenta-6,9,12,15,18-enoyl-CoA | cytosol | 2.3.1.9, 2.3.1.16 | - | -
7-methyl-3-oxo-6-octenoyl-CoA:acetyl-CoA C-acyltransferase | CoA + 7-Methyl-3-oxo-6-octenoyl-CoA ⇌ Acetyl-CoA + 5-Methylhex-4-enoyl-CoA | cytosol | 2.3.1.9, 2.3.1.16 | - | -
3-methylcrotonyl-CoA:acetyl-CoA C-acyltransferase | CoA + 5-Methyl-3-oxo-4-hexenoyl-CoA ⇌ H+ + Acetyl-CoA + Dimethylacryloyl-CoA | cytosol | 2.3.1.9, 2.3.1.16 | - | -
Butanoate:CoA ligase (AMP-forming) | ATP + CoA + Butyrate → PPi + H+ + AMP + Butyryl-CoA | cytosol | 6.2.1.3 | - | -
(S)-3-Hydroxybutanoyl-CoA:NAD+ oxidoreductase | NAD + (S)-3-Hydroxybutyryl-CoA ⇌ H+ + NADH + Acetoacetyl-CoA | cytosol | 1.1.1.35 | - | -
3-Hydroxypropionyl-CoA hydro-lyase | 3-Hydroxypropanoyl-CoA ⇌ H2O + Acrylyl-CoA | cytosol | 4.2.1.116 | - | -
2-methyl-branched-chain-acyl-CoA:NAD+ 2-oxidoreductase | H+ + NADH + Tiglyl-CoA → NAD + 2-Methylbutyryl-CoA | cytosol | 1.3.8.5, 1.3.1.52 | - | -
Hexanoyl-CoA:(acceptor) 2,3-oxidoreductase | H+ + FAD + Hexanoyl-CoA ⇌ FADH2 + (2E)-Hexenoyl-CoA | cytosol | 1.3.8.1 | - | -
3alpha,7alpha,24-trihydroxy-5beta-cholestanoyl-CoA:NAD+ oxidoreductase | NAD + 3alpha,7alpha,24-Trihydroxy-5beta-cholestanoyl-CoA ⇌ H+ + NADH + 3alpha,7alpha-Dihydroxy-5beta-24-oxocholestanoyl-CoA | cytosol | 1.1.1.35 | - | -
acetyl-CoA C-acyltransferase, putative / 3-ketoacyl-CoA thiolase, putative | CoA + 3alpha,7alpha-Dihydroxy-5beta-24-oxocholestanoyl-CoA → Propionyl-CoA + Chenodeoxyglycocholoyl-CoA | cytosol | 2.3.1.9, 2.3.1.16 | - | -
3alpha,7alpha,12alpha,24-tetrahydroxy-5beta-cholestanoyl-CoA:NAD+ oxidoreductase | NAD + 3alpha,7alpha,12alpha,24-Tetrahydroxy-5beta-cholestanoyl-CoA ⇌ H+ + NADH + 3alpha,7alpha,12alpha-Trihydroxy-5beta-24-oxocholestanoyl-CoA | cytosol | 1.1.1.35 | - | -
3alpha,7alpha,12alpha,24-tetrahydroxy-5beta-cholestanoyl-CoA:NAD+ oxidoreductase | NAD + (24R,25R)-3alpha,7alpha,12alpha,24-Tetrahydroxy-5beta-cholestan-26- oyl-CoA ⇌ H+ + NADH + 3alpha,7alpha,12alpha-Trihydroxy-5beta-24-oxocholestanoyl-CoA | cytosol | 1.1.1.35 | - | -
(3S)-3-Hydroxyacyl-CoA:NAD+ oxidoreductase | NAD + (Hydroxymethylphenyl)succinyl-CoA ⇌ H+ + NADH + Benzoylsuccinyl-CoA | cytosol | 1.1.1.35 | - | -
(S)-3-hydroxyacyl-CoA:NAD+ oxidoreductase | H+ + NADH + 3-Oxoadipyl-CoA → NAD + (3S)-3-Hydroxyadipyl-CoA | cytosol | 1.1.1.35 | - | -
3-hydroxy-5-methylhex-4-enoyl-CoA:NAD+ oxidoreductase | NAD + 3-Hydroxy-5-methylhex-4-enoyl-CoA ⇌ H+ + NADH + 5-Methyl-3-oxo-4-hexenoyl-CoA | cytosol | 1.1.1.35 | - | -
3-hydroxyacyl-CoA dehydrogenase (3-oxooctadecanoyl-CoA) | NAD + (S)-3-Hydroxyoctadecanoyl-CoA → H+ + NADH + 3-Oxostearoyl-CoA | cytosol | 1.1.1.35 | - | -
3-ketoacyl-CoA thiolase | CoA + 3-Oxostearoyl-CoA → H+ + Acetyl-CoA + Palmitoyl-CoA | cytosol | 2.3.1.9, 2.3.1.16 | - | -
3-Hydroxy-2-methylpropanoate:NAD+ oxidoreductase | NAD + (2R)-3-hydroxy-2-methylpropanoate ⇌ H+ + NADH + (2S)-2-methyl-3-oxopropanoate | cytosol | 1.1.1.31 | - | -

Subsystem: 2-methyl-branched fatty acid beta-oxidation